Nucleotide excision repair - Mycoplasmopsis canis LV
KEGG pathway mcas03420
Organism: Mycoplasmopsis canis LV (Prokaryotes > Bacteria > Mycoplasmatota > Mycoplasmopsis)
The steps and any description are KEGG's general ones. This genome's genes are matched to them by orthology.
Class: Genetic Information Processing > Replication and repair

Genes
- AAW50_03375: excinuclease ABC subunit
- AAW50_02640: excinuclease ABC subunit
- AAW50_00590: excinuclease ABC subunit
